SRR9274703.asm1 (Gibbons-Lab/2021_microbiome_course_data): Iron uptake and metabolism
Organism: an organism or community that the file does not name
8 reactions and 4 genes.
The model file names no subsystems; reactions are grouped by the subsystem or pathway that their identifiers have in BiGG, VMH, KEGG or MetaCyc, so a group may be only a fragment of its pathway.

reaction | equation | compartment | EC | gene rule | PMID
Carboxymycobactin secretion  to periplasm | Carboxymycobactin T (R=8 carbon, final carbon is carboxyl group) [cytosol] + H+ [periplasm] -> Carboxymycobactin T (R=8 carbon, final carbon is carboxyl group) [periplasm] + H+ [cytosol] | several | - | - | -
Carboxymycobactin secretion  to extracellular | Carboxymycobactin T (R=8 carbon, final carbon is carboxyl group) [periplasm] + H+ [periplasm] -> Carboxymycobactin T (R=8 carbon, final carbon is carboxyl group) [extracellular space] + H+ [cytosol] | several | - | - | -
Iron transport from ferric dicitrate via ABC system  periplasm | ATP [cytosol] + Fe(III)dicitrate [periplasm] + H2O [cytosol] -> ADP [cytosol] + Fe(III)dicitrate [cytosol] + H+ [cytosol] + Phosphate [cytosol] | several | - | k141_130_50 and k141_60_9 | -
Ferric dicitrate chelation | 2 Citrate + Iron (Fe3+) <-> Fe(III)dicitrate | cytosol | - | none (spontaneous) | -
Ferrypioverdine  Pputida specific  Ton dependent transport | Ferrypyoverdine P putida KT2440 specific [extracellular space] + H+ [periplasm] -> Ferrypyoverdine P putida KT2440 specific [periplasm] + H+ [cytosol] | several | - | - | -
Ferrypyoverdine  dissociation reduction  Pputida specific | 2 Ferrypyoverdine P putida KT2440 specific + Reduced pyrroloquinoline-quinone <-> 2 Fe2+ + 2 H+ + Pyrroloquinoline-quinone + 2 Pyoverdine P putida specific | periplasm | - | - | -
Pyoverdine export system | ATP [cytosol] + H2O [cytosol] + Pyoverdine P putida specific [periplasm] -> ADP [cytosol] + H+ [cytosol] + Phosphate [cytosol] + Pyoverdine P putida specific [extracellular space] | several | - | k141_124_18 and k141_37_72 | -
Ferripyoverdine complex formation  P putida KT2440 specific | Iron (Fe3+) + Pyoverdine P putida specific <-> Ferrypyoverdine P putida KT2440 specific | extracellular space | - | none (spontaneous) | -